methionine synthesis, threonine synthesis in Arabidopsis thaliana
Subsystem of Arnold2014_fum2_Cold_Loopless_tpt2 (HAHerrmann/FluxSamplingCol0Fum2), a genome-scale metabolic model of Arabidopsis thaliana. It holds 3 reactions and 4 genes.

1. H-Ser dehydrogenase (HSerDHNADP_h), EC 1.1.1.3
   NADPH + Aspartate 4-semialdehyde + H+, proton -> Homoserine + NADP+  (chloroplast)
   Genes: 4*(AK-HSDH I [AT1G31230] AK-HSDH II [AT4G19710])

2. H-Ser kinase (HSerK_h), EC 2.7.1.39
   ATP + Homoserine -> H+, proton + ADP + O-Phosphohomoserine  (chloroplast)
   Genes: HSK [AT2G17265] Closed in the default model.

3. H-Ser dehydrogenase (HSerDHNAD_h), EC 1.1.1.3
   NADH + Aspartate 4-semialdehyde + H+, proton -> NAD+ + Homoserine  (chloroplast)
   Genes: 4*(AK-HSDH I [AT1G31230] AK-HSDH II [AT4G19710])

Genes: 4*, AK-HSDH I, AK-HSDH II, HSK